AGORA2 Escherichia coli DEC2D, a genome-scale metabolic model of Escherichia coli DEC2D: subsystems with one or two reactions

- (Hydroxymethylphenyl)succinyl-CoA + NAD+ <=> Benzoylsuccinyl-CoA + H+ + NADH in the cytosol. (3S)-3-Hydroxyacyl-CoA:NAD+ oxidoreductase, encoded by BE94_RS02450 or BE94_RS10115.
- 4-Methylmuconolactone <=> 3-Methylmuconolactone in the cytosol. 4-Carboxymethyl-4-methylbut-2-en-1,4-olide methylmutase, encoded by WP_001298348.1.
Subsystem: Toluene degradation

- 3-hydroxypropanoyl-CoA(4-) <=> H2O + acryloyl-CoA(4-) in the cytosol. 3-Hydroxypropionyl-CoA hydro-lyase, encoded by (BE94_RS02450 or BE94_RS10115) or (WP_001069461.1 or BE94_RS13505).
Subsystem: Carbon fixation pathways in prokaryotes

- 2-Aminobut-2-enoate + H2O <=> 2-Oxobutanoate + Ammonium in the cytosol. 2-Aminobut-2-enoate aminohydrolase (spontaneous), encoded by BE94_RS13180.
Subsystem: Glycine, serine and threonine metabolism

- Biuret + H2O <=> Allophanate + Ammonium in the cytosol. biuret amidohydrolase, encoded by WP_000114984.1 or BE94_RS05445.
- Biuret + H2O + H+ <=> CO2 + Ammonium + Urea in the cytosol. Biuret amidohydrolase, encoded by WP_000114984.1 or BE94_RS05445.
Subsystem: Atrazine degradation

- Benzamide [extracellular space] <=> Benzamide [periplasm]. Benzamide diffusion extracellular to periplasm, no gene assigned.
Subsystem: Transport, extracellular

- (3S)-Citryl-CoA <=> Acetyl-CoA + H+ + Oxaloacetate in the cytosol. (3S)-citryl-CoA oxaloacetate-lyase (acetyl-CoA-forming), encoded by WP_000478684.1 or BE94_RS16790.
Subsystem: C5-branched dibasic acid metabolism

- 2 Ferrocytochrome C + Hydrogen peroxide + 2 H+ => 2 Ferricytochrome c + 2 H2O in the cytosol. Cytochrome c peroxidase (EC 1.11.1.5), encoded by WP_000784832.1.
- H2O + Diphosphate => H+ + 2 phosphate in the cytosol. Inorganic Diphosphatase (EC 3.6.1.1), encoded by WP_000055072.1 or BE94_RS00335.
Subsystem: Oxidative phosphorylation

- H2O + Isochorismate => 2,3-Dihydro-2,3-dihydroxybenzoate + Pyruvate in the cytosol. isochorismatase (EC 3.3.2.1), encoded by BE94_RS19605 or (BE94_RS02530 or WP_000891621.1).
- 2,3-Dihydro-2,3-dihydroxybenzoate + NAD+ <=> 2,3-Dihydroxybenzoate + H+ + NADH in the cytosol. 2,3-dihydro-2,3-dihydroxybenzoate dehydrogenase (EC 1.3.1.28), encoded by BE94_RS19600.
Subsystem: Biosynthesis of siderophore group nonribosomal peptides

- 2,3-Dimethylmalate <=> Propionate + Pyruvate in the cytosol. 2,3-Dimethylmalate pyruvate-lyase, encoded by WP_000639996.1.
- Methylitaconate <=> 2,3-Dimethylmaleate in the cytosol. Methylitaconate delta2-delta3-isomerase, encoded by WP_000715213.1.
Subsystem: Nicotine degradation

- H2O + Lactulose => D-Fructose + D-Galactose in the cytosol. B-galactosidase (Lactulose), encoded by 868141.3.600_12.peg.
Subsystem: Heparan sulfate degradation

- L-Glutamyl-tRNA(Glu) + H+ + NADPH => L-Glutamate 1-semialdehyde + NADP+ + tRNA (Glu) in the cytosol. glutamyl-tRNA reductase (EC 1.2.1.70), encoded by WP_001339595.1 or BE94_RS16250.
- ATP + L-glutamate + tRNA (Glu) => AMP + L-Glutamyl-tRNA(Glu) + Diphosphate in the cytosol. Glutamyl-tRNA synthetase (EC 6.1.1.17), encoded by BE94_RS09900.
Subsystem: tRNA Charging

- Mercury + NADP+ <=> H+ + Hg2+ + NADPH in the cytosol. Hg:NADP+ oxidoreductase, encoded by BE94_RS12025.
Subsystem: Inorganic ion metabolism

- gibberellin A1(1-) + H2O => GA2 + D-Galactose in the cytosol. Beta-Galactosidase (EC 3.2.1.23), encoded by BE94_RS20605 or WP_000177862.1.
Subsystem: Glycosphingolipid metabolism

- 5(S)-HPETE(1-) + 2 Reduced glutathione => 5(S)-HETE + Oxidized glutathione + H2O in the cytosol. Glutathione Peroxidase (EC 1.11.1.9), encoded by WP_001154183.1 or BE94_RS14180.
Subsystem: Arachidonic acid metabolism

- 3a,7a-Dihydroxy-5b-24-oxocholestanoyl-CoA + CoA => chenodeoxycholoyl coenzyme a + Propanoyl-CoA in the cytosol. Propanoyl Coenzyme A C-Acyltransferase cytosolic, encoded by WP_001298545.1 or BE94_RS20615.
- NAD+ + 5beta-cholestane-3alpha,7alpha,26-triol <=> H+ + NADH + 3alpha,7alpha-dihydroxy-5beta-cholestan-26-al in the cytosol. Alcohol Dehydrogenase Bile Acid Biosynthesis, encoded by WP_012578983.1 or BE94_RS00135 or BE94_RS16065 or WP_000737367.1 or BE94_RS19220 or WP_001058802.1 or WP_000645206.1 or BE94_RS02285 or WP_000234753.1 or BE94_RS04005 or BE94_RS15235 or BE94_RS20665.
Subsystem: Bile acid synthesis

- Protein serine <=> [Protein]-D-serine in the cytosol. [Protein]-L-serine epimerase, encoded by BE94_RS01790 or BE94_RS22915 or WP_001577506.1 or WP_000490358.1.
- ATP + Protein histidine => ADP + H+ + Protein N-pros-phosphohistidine in the cytosol. ATP:protein-L-histidine N(pi)-phosphotransferase, encoded by BE94_RS06195 or WP_000095707.1 or BE94_RS10335.
Subsystem: Histone phosphorylation

- cis-2-Methyl-5-isopropylhexa-2,5-dienal + H2O + NAD+ <=> cis-2-Methyl-5-isopropylhexa-2,5-dienoic acid + 2 H+ + NADH in the cytosol. cis-2-Methyl-5-isopropylhexa-2,5-dienal dehydrogenase, encoded by WP_001289165.1 or BE94_RS04815 or WP_000799949.1.
- H2O + NAD+ + trans-2-Methyl-5-isopropylhexa-2,5-dienal <=> 2 H+ + NADH + trans-2-Methyl-5-isopropylhexa-2,5-dienoic acid in the cytosol. trans-2-Methyl-5-isopropylhexa-2,5-dienal dehydrogenase, encoded by BE94_RS04815 or WP_001289165.1 or WP_000799949.1.
Subsystem: Limonene and pinene degradation

- 2-Methylnaphthalene + Fumarate => Naphthyl-2-methyl-succinic acid in the cytosol. Spore photoproduct lyase (EC 4.1.99.-), encoded by WP_001076989.1.
- Naphthyl-2-methyl-succinic acid + Succinyl-CoA <=> Naphthyl-2-methyl-succinyl-CoA + Succinate in the cytosol. Acetyl-CoA:acetoacetyl-CoA transferase, alpha subunit (EC 2.8.3.8) (EC 2.8.3.-), encoded by (BE94_RS10680 or BE94_RS14280) and (BE94_RS14280 or BE94_RS10675).
Subsystem: Naphthalene degradation

- Ornithine <=> D-ornithinium(1+) in the cytosol. Ornithine racemase, encoded by BE94_RS02450 or BE94_RS10115.
Subsystem: D-Arginine and D-ornithine metabolism

- (Z)-Phenylacetaldehyde oxime <=> Benzyl cyanide + H2O in the cytosol. (Z)-phenylacetaldehyde-oxime hydro-lyase, encoded by WP_000197873.1 or BE94_RS16375 or BE94_RS01525.
Subsystem: Cyanoamino acid metabolism

- H2O + pantetheine => cysteaminium + (R)-Pantothenate in the cytosol. (R)-Pantetheine Amidohydrolase (EC 3.5.1.92), encoded by BE94_RS14035 or WP_000368502.1.
- N-[(R)-pantothenoyl]-L-cysteinate + ATP <=> N-((R)-4-Phosphopantothenoyl)-L-cysteine + ADP + H+ in the cytosol. ATP:Pantothenate 4-Phosphotransferase (EC 2.7.1.33), encoded by BE94_RS01750.
Subsystem: CoA catabolism

- ATP + Lipoate <=> lipoyl-AMP(1-) + Diphosphate in the cytosol. RE1944 (EC 2.3.1.65), encoded by BE94_RS22255 or BE94_RS22250.
Subsystem: Lipoate metabolism

- H2O + 1-phosphatidyl-1D-myo-inositol 3-phosphate(3-) <=> 1-phosphatidyl-1D-myo-inositol(1-) + phosphate in the cytosol. RE3270C, encoded by WP_000106817.1.
Subsystem: Phosphatidylinositol phosphate metabolism

- 1,2-Dehydroreticulinium + NADPH <=> NADP+ + (R)-Reticuline in the cytosol. (R)-reticuline:NADP+ oxidoreductase, encoded by BE94_RS04475.
- S-Adenosyl-L-methionine + Phospholipid olefinic fatty acid <=> S-Adenosyl-L-homocysteine + H+ + Phospholipid methylene fatty acid in the cytosol. S-Adenosyl-L-methionine:unsaturated-phospholipid methyltransferase, encoded by BE94_RS02505.
Subsystem: Isoquinoline alkaloid biosynthesis

- H2O + Sedoheptulose 1,7-bisphosphate => phosphate + Sedoheptulose 7-phosphate in the cytosol. Sedoheptulose 1,7-bisphosphate 1-phosphohydrolase, encoded by BE94_RS11940.
Subsystem: Carbon fixation in photosynthetic organisms

- H2O + Se-Adenosylselenohomocysteine => Adenosine + Selenohomocysteine in the cytosol. Se-Adenosylselenohomocysteine Hydrolase (EC 3.3.1.1), encoded by BE94_RS02530 or WP_000891621.1.
- ATP + H2O + Selenide => AMP + phosphate + Selenophosphate in the cytosol. Selenophosphate Synthase (EC 2.7.9.3), encoded by BE94_RS13940 or (WP_001307835.1 or WP_000371924.1).
Subsystem: Selenoamino acid metabolism